Cardiolipin Biosynthesis CL(14:0/18:2(9Z,12Z)/16:0/18:0) (SMP0201117, PW202810)

Organism: Homo sapiens
Category: Metabolic

Summary:
Cardiolipin (CL) is an important component of the inner mitochondrial membrane where it constitutes about 20% of the total lipid composition. It is essential for the optimal function of numerous enzymes that are involved in mitochondrial energy metabolism (Wikipedia). Cardiolipin biosynthesis occurs mainly in the mitochondria, but there also exists an alternative synthesis route for CDP-diacylglycerol that takes place in the endoplasmic reticulum. This second route may supplement this pathway. All membrane-localized enzymes are coloured dark green in the image. First, dihydroxyacetone phosphate (or glycerone phosphate) from glycolysis is used by the cytosolic enzyme glycerol-3-phosphate dehydrogenase [NAD(+)] to synthesize sn-glycerol 3-phosphate. Second, the mitochondrial outer membrane enzyme glycerol-3-phosphate acyltransferase esterifies an acyl-group to the sn-1 position of sn-glycerol 3-phosphate to form 1-acyl-sn-glycerol 3-phosphate (lysophosphatidic acid or LPA). Third, the enzyme 1-acyl-sn-glycerol-3-phosphate acyltransferase converts LPA into phosphatidic acid (PA or 1,2-diacyl-sn-glycerol 3-phosphate) by esterifying an acyl-group to the sn-2 position of the glycerol backbone. PA is then transferred to the inner mitochondrial membrane to continue cardiolipin synthesis. Fourth, magnesium-dependent phosphatidate cytidylyltransferase catalyzes the conversion of PA into CDP-diacylglycerol. Fifth, CDP-diacylglycerol--glycerol-3-phosphate 3-phosphatidyltransferase synthesizes phosphatidylglycerophosphate (PGP). Sixth, phosphatidylglycerophosphatase and protein-tyrosine phosphatase dephosphorylates PGP to form phosphatidylglycerol (PG). Last, cardiolipin synthase catalyzes the synthesis of cardiolipin by transferring a phosphatidyl group from a second CDP-diacylglycerol to PG. It requires a divalent metal cation cofactor.

Proteins:
Glycerol-3-phosphate dehydrogenase [NAD(+)], cytoplasmic (GPD1, P21695); 1-Acyl-sn-glycerol-3-phosphate acyltransferase epsilon (AGPAT5, Q9NUQ2); Phosphatidate cytidylyltransferase 2 (CDS2, O95674); CDP-diacylglycerol--glycerol-3-phosphate 3-phosphatidyltransferase, mitochondrial (PGS1, Q32NB8); Phosphatidylglycerophosphatase and protein-tyrosine phosphatase 1 (PTPMT1, Q8WUK0); Cardiolipin synthase (CRLS1, Q9UJA2); Glycerol-3-phosphate acyltransferase

Genes in the diagram:
GPAM

Metabolites:
CDP-DG(14:0/18:2(9Z,12Z)); CDP-DG(16:0/18:0); Coenzyme A; Cytidine monophosphate; Cytidine triphosphate; Dihydroxyacetone phosphate; Glycerol 3-phosphate; Hydrogen Ion; Linoleoyl-CoA; LysoPA(14:0/0:0); NAD; NADH; PA(14:0/18:2(9Z,12Z)); PG(16:0/16:0); PGP(14:0/18:2(9Z,12Z)); Phosphate; Pyrophosphate; Tetradecanoyl-CoA ; Water

Reactions among these elements:
1. Dihydroxyacetone phosphate + NADH => Glycerol 3-phosphate + NAD; enzyme: Glycerol-3-phosphate dehydrogenase [NAD(+)], cytoplasmic (GPD1)
2. CDP-DG(14:0/18:2(9Z,12Z)) + Glycerol 3-phosphate => PGP(14:0/18:2(9Z,12Z)) + Cytidine monophosphate; enzyme: CDP-diacylglycerol--glycerol-3-phosphate 3-phosphatidyltransferase, mitochondrial
3. Tetradecanoyl-CoA  + Glycerol 3-phosphate => Coenzyme A + LysoPA(14:0/0:0); enzyme: Glycerol-3-phosphate acyltransferase (GPAM), glycerol-3-phosphate acyltransferase
4. LysoPA(14:0/0:0) + Linoleoyl-CoA => Coenzyme A + PA(14:0/18:2(9Z,12Z)); enzyme: 1-Acyl-sn-glycerol-3-phosphate acyltransferase epsilon

References:
PMID 16678169, PMID 21173190, PMID 22409430, PMID 16460752, PMID 24549054, PMID 7772607, PMID 14702039, PMID 17974005